One subsystem of bsubtilis (hollowjellyfish0405/GEM-Analysis-gapseq-AlphaGEM-Zebrafish), a genome-scale metabolic model of an organism or community that the file does not name: 25 reactions and 10 genes.

1. Acetyl-CoA:acetyl-CoA C-acetyltransferase, EC 2.3.1.16, 2.3.1.9
   2 Acetyl-CoA <=> CoA + Acetoacetyl-CoA  (cytosol)
   Genes: sp_O32177_O32177 or sp_P45855_P45855
   KEGG R00238; MetaNetX MNXR95194

2. (S)-3-Hydroxybutanoyl-CoA:NAD+ oxidoreductase, EC 1.1.1.35
   NAD + (S)-3-Hydroxybutyryl-CoA <=> H+ + NADH + Acetoacetyl-CoA  (cytosol)
   Genes: sp_O32178_O32178
   KEGG R01975; MetaNetX MNXR100541

3. butanoyl-CoA:acetyl-CoA C-butanoyltransferase, EC 2.3.1.9, 2.3.1.16
   Acetyl-CoA + Butyryl-CoA <=> CoA + 3-Oxohexanoyl-CoA  (cytosol)
   Genes: (sp_O32177_O32177 and sp_P45855_P45855) or sp_O07618_O07618
   KEGG R01177; MetaNetX MNXR95196

4. (S)-Hydroxyhexanoyl-CoA:NAD+ oxidoreductase, EC 1.1.1.35
   NAD + (S)-Hydroxyhexanoyl-CoA <=> H+ + NADH + 3-Oxohexanoyl-CoA  (cytosol)
   Genes: sp_O32178_O32178
   KEGG R04748; MetaNetX MNXR100543

5. Glutaryl-CoA:(acceptor) 2,3-oxidoreductase (decarboxylating), EC 1.3.8.6
   H+ + FAD + Glutaryl-CoA => CO2 + Crotonyl-CoA + FADH2  (cytosol)
   Genes: sp_O34421_O34421 or sp_P45857_P45857 or sp_P45867_P45867
   KEGG R02487; MetaNetX MNXR100293

6. (S)-3-Hydroxybutanoyl-CoA hydro-lyase, EC 4.2.1.55
   (S)-3-Hydroxybutyryl-CoA <=> H2O + Crotonyl-CoA  (cytosol)
   Genes: sp_O07533_O07533 or sp_O34893_O34893
   KEGG R03026; MetaNetX MNXR97883

7. (3R)-3-Hydroxybutanoyl-CoA hydro-lyase, EC 4.2.1.55
   (R)-3-Hydroxybutanoyl-CoA <=> H2O + Crotonyl-CoA  (cytosol)
   Genes: sp_O07533_O07533 or sp_O34893_O34893
   KEGG R03027; MetaNetX MNXR107898

8. rxn03874, EC 4.2.1.55
   H2O + H+ + Crotonyl-CoA <=> 3-Hydroxybutanoyl-CoA  (cytosol)
   Genes: sp_O07533_O07533 or sp_O34893_O34893
   KEGG R05595; MetaNetX MNXR109706

9. (S)-3-Hydroxyhexadecanoyl-CoA:NAD+ oxidoreductase, EC 1.1.1.35
   NAD + (S)-3-Hydroxyhexadecanoyl-CoA <=> H+ + NADH + 3-Oxopalmitoyl-CoA  (cytosol)
   Genes: sp_O32178_O32178
   KEGG R04737; MetaNetX MNXR100548

10. (S)-3-Hydroxydodecanoyl-CoA:NAD+ oxidoreductase, EC 1.1.1.35
   NAD + (S)-3-Hydroxydodecanoyl-CoA <=> H+ + NADH + 3-Oxododecanoyl-CoA  (cytosol)
   Genes: sp_O32178_O32178
   KEGG R04741; MetaNetX MNXR100546

11. (S)-Hydroxydecanoyl-CoA:NAD+ oxidoreductase, EC 1.1.1.35
   NAD + (S)-Hydroxydecanoyl-CoA <=> H+ + NADH + 3-Oxodecanoyl-CoA  (cytosol)
   Genes: sp_O32178_O32178
   KEGG R04743; MetaNetX MNXR100545

12. (S)-Hydroxyoctanoyl-CoA:NAD+ oxidoreductase, EC 1.1.1.35
   NAD + (S)-Hydroxyoctanoyl-CoA <=> H+ + NADH + 3-Oxooctanoyl-CoA  (cytosol)
   Genes: sp_O32178_O32178
   KEGG R04745; MetaNetX MNXR100544

13. 3alpha,7alpha,24-trihydroxy-5beta-cholestanoyl-CoA:NAD+ oxidoreductase, EC 1.1.1.35
   NAD + 3alpha,7alpha,24-Trihydroxy-5beta-cholestanoyl-CoA <=> H+ + NADH + 3alpha,7alpha-Dihydroxy-5beta-24-oxocholestanoyl-CoA  (cytosol)
   Genes: sp_O32178_O32178
   KEGG R04810; MetaNetX MNXR109134

14. 3alpha,7alpha,12alpha,24-tetrahydroxy-5beta-cholestanoyl-CoA:NAD+ oxidoreductase, EC 1.1.1.35
   NAD + 3alpha,7alpha,12alpha,24-Tetrahydroxy-5beta-cholestanoyl-CoA <=> H+ + NADH + 3alpha,7alpha,12alpha-Trihydroxy-5beta-24-oxocholestanoyl-CoA  (cytosol)
   Genes: sp_O32178_O32178
   KEGG R04812; MetaNetX MNXR109136

15. 3alpha,7alpha,12alpha,24-tetrahydroxy-5beta-cholestanoyl-CoA:NAD+ oxidoreductase, EC 1.1.1.35
   NAD + (24R,25R)-3alpha,7alpha,12alpha,24-Tetrahydroxy-5beta-cholestan-26- oyl-CoA <=> H+ + NADH + 3alpha,7alpha,12alpha-Trihydroxy-5beta-24-oxocholestanoyl-CoA  (cytosol)
   Genes: sp_O32178_O32178

16. (3S)-3-Hydroxyacyl-CoA:NAD+ oxidoreductase, EC 1.1.1.35
   NAD + (Hydroxymethylphenyl)succinyl-CoA <=> H+ + NADH + Benzoylsuccinyl-CoA  (cytosol)
   Genes: sp_O32178_O32178
   KEGG R05575; MetaNetX MNXR109693

17. (S)-3-hydroxyacyl-CoA:NAD+ oxidoreductase, EC 1.1.1.35
   H+ + NADH + 3-Oxoadipyl-CoA => NAD + (3S)-3-Hydroxyadipyl-CoA  (cytosol)
   Genes: sp_O32178_O32178 or sp_P45856_P45856
   KEGG R06941; MetaNetX MNXR100555

18. (3S)-3-Hydroxyacyl-CoA:NAD+ oxidoreductase, EC 1.1.1.35
   NAD + (S)-3-Hydroxyacyl-CoA <=> H+ + NADH + 3-Oxoacyl-CoA  (cytosol)
   Genes: sp_O32178_O32178
   KEGG R01778; MetaNetX MNXR100551

19. (S)-3-Hydroxytetradecanoyl-CoA:NAD+ oxidoreductase, EC 1.1.1.35
   H+ + NADH + 3-Oxotetradecanoyl-CoA => NAD + (S)-3-Hydroxytetradecanoyl-CoA  (cytosol)
   Genes: sp_O32178_O32178
   KEGG R04739; MetaNetX MNXR100547

20. rxn07680, EC 1.1.1.35
   NAD + 3-Hydroxy-OPC8-CoA <=> H+ + NADH + 3-Oxo-OPC8-CoA  (cytosol)
   Genes: sp_O32178_O32178
   KEGG R07890; MetaNetX MNXR111473

21. rxn07684, EC 1.1.1.35
   NAD + 3-Hydroxy-OPC6-CoA <=> H+ + NADH + 3-Oxo-OPC6-CoA  (cytosol)
   Genes: sp_O32178_O32178
   KEGG R07894; MetaNetX MNXR111477

22. rxn07688, EC 1.1.1.35
   NAD + 3-Hydroxy-OPC4-CoA <=> H+ + NADH + 3-Oxo-OPC4-CoA  (cytosol)
   Genes: sp_O32178_O32178
   KEGG R07898; MetaNetX MNXR111481

23. 3-hydroxy-5-methylhex-4-enoyl-CoA:NAD+ oxidoreductase, EC 1.1.1.35
   NAD + 3-Hydroxy-5-methylhex-4-enoyl-CoA <=> H+ + NADH + 5-Methyl-3-oxo-4-hexenoyl-CoA  (cytosol)
   Genes: sp_O32178_O32178
   KEGG R08094; MetaNetX MNXR111673

24. 3-hydroxyacyl-CoA dehydrogenase (3-oxooctadecanoyl-CoA), EC 1.1.1.35
   NAD + (S)-3-Hydroxyoctadecanoyl-CoA => H+ + NADH + 3-Oxostearoyl-CoA  (cytosol)
   Genes: sp_O32178_O32178

25. 3-Hydroxy-2-methylpropanoate:NAD+ oxidoreductase, EC 1.1.1.35
   NAD + (2R)-3-hydroxy-2-methylpropanoate <=> H+ + NADH + (2S)-2-methyl-3-oxopropanoate  (cytosol)
   Genes: sp_O32178_O32178

Subsystem: glutaryl-CoA degradation